One subsystem of KBase model GCF_000010425.1, a genome-scale metabolic model of Bifidobacterium adolescentis ATCC 15703: 13 reactions and 6 genes.
The model file names no subsystems; reactions are grouped by the subsystem or pathway that their identifiers have in BiGG, VMH, KEGG or MetaCyc, so a group may be only a fragment of its pathway.

1. dimethyallyl diphosphate:NADP+ oxidoreductase, EC 1.17.1.2
   NADPH + H+ + 1-Hydroxy-2-methyl-2-butenyl 4-diphosphate -> H2O + NADP + DMAPP  (cytosol)
   Genes: BAD_RS05745
   KEGG R07219

2. Dimethylallyl-diphosphate:isopentenyl-diphosphate, EC 2.5.1.1
   Isopentenyldiphosphate + DMAPP -> PPi + H+ + Geranyldiphosphate  (cytosol)
   Genes: BAD_RS05405
   KEGG R01658

3. Geranyl-diphosphate:isopentenyl-diphosphate geranyltrans-transferase, EC 2.5.1.10
   Isopentenyldiphosphate + Geranyldiphosphate -> PPi + H+ + Farnesyldiphosphate  (cytosol)
   Genes: BAD_RS05405
   KEGG R02003

4. trans,trans-Farnesyl-diphosphate:isopentenyl-diphosphate farnesyltranstransferase, EC 2.5.1.29
   Isopentenyldiphosphate + Farnesyldiphosphate -> PPi + H+ + Geranylgeranyl diphosphate  (cytosol)
   Genes: BAD_RS05405
   KEGG R02061

5. (2E,6E)-farnesyl-diphosphate:isopentenyl-diphosphate farnesyltranstransferase (adding 3 isopentenyl units), EC 2.5.1.83
   3 Isopentenyldiphosphate + Farnesyldiphosphate -> 3 PPi + 3 H+ + all-trans-Hexaprenyl diphosphate  (cytosol)
   KEGG R09245

6. Undecaprenyl diphosphate synthase, EC 2.5.1.31
   8 Isopentenyldiphosphate + Farnesyldiphosphate -> 8 PPi + 8 H+ + Bactoprenyl diphosphate  (cytosol)

7. 1-Deoxy-D-xylulose-5-phosphate isomeroreductase, EC 1.1.1.267
   NADP + 2-C-methyl-D-erythritol4-phosphate <-> NADPH + H+ + 1-deoxy-D-xylulose5-phosphate  (cytosol)
   Genes: dxr
   KEGG R05688

8. 1-hydroxy-2-methyl-2-(E)-butenyl 4-diphosphate reductase (dmpp), EC 1.17.1.2
   NADH + H+ + 1-Hydroxy-2-methyl-2-butenyl 4-diphosphate -> H2O + NAD + DMAPP  (cytosol)
   Genes: BAD_RS05745
   KEGG R08210

9. isopentenyl-diphosphate:NAD+ oxidoreductase, EC 1.17.1.2
   NADH + H+ + 1-Hydroxy-2-methyl-2-butenyl 4-diphosphate -> H2O + NAD + Isopentenyldiphosphate  (cytosol)
   Genes: BAD_RS05745
   KEGG R08209

10. CTP: 2-C-Methyl-D-erythritol 4-phosphate cytidylyltransferase, EC 2.7.7.60
   CTP + 2-C-methyl-D-erythritol4-phosphate <-> PPi + 4--cytidine5-diphospho-2-C-methyl-D-erythritol  (cytosol)
   Genes: BAD_RS01430
   KEGG R05633

11. ATP:4-(Cytidine 5'-diphospho)-2-C-methyl-D-erythritol 2-phosphotransferase, EC 2.7.1.148
   ATP + 4--cytidine5-diphospho-2-C-methyl-D-erythritol <-> ADP + H+ + 2-phospho-4--cytidine5-diphospho-2-C-methyl-D-erythritol  (cytosol)
   Genes: BAD_RS08530
   KEGG R05634

12. 2-Phospho-4-(cytidine 5'-diphospho)-2-C-methyl-D-erythritol CMP-lyase (cyclizing), EC 4.6.1.12
   2-phospho-4--cytidine5-diphospho-2-C-methyl-D-erythritol <-> CMP + 2-C-methyl-D-erythritol2-4-cyclodiphosphate  (cytosol)
   Genes: ispF
   KEGG R05637

13. isopentenyl-diphosphate:NAD(P)+ oxidoreductase, EC 1.17.1.2
   NADPH + H+ + 1-Hydroxy-2-methyl-2-butenyl 4-diphosphate -> H2O + NADP + Isopentenyldiphosphate  (cytosol)
   Genes: BAD_RS05745
   KEGG R05884

Genes: BAD_RS05745, BAD_RS05405, dxr, ispF, BAD_RS08530, BAD_RS01430

Subsystem: Terpenoid backbone biosynthesis